Pathway: Valine, leucine and isoleucine degradation - Bifidobacterium breve JCM 7017
KEGG pathway bbrj00280
Organism: Bifidobacterium breve JCM 7017 (Prokaryotes > Bacteria > Actinomycetota > Bifidobacterium)
Derived from the reference map by orthology, which does not show that the pathway is active here.
Class: Metabolism > Amino acid metabolism

Reactions:
L-Leucine <=> 4-Methyl-2-oxopentanoate. L-Leucine + 2-Oxoglutarate <=> 4-Methyl-2-oxopentanoate + L-Glutamate (R01090, EC 2.6.1.42). Catalysed by branched-chain amino acid aminotransferase: B7017_0895.
Enzyme N6-(dihydrolipoyl)lysine => Enzyme N6-(lipoyl)lysine. Enzyme N6-(dihydrolipoyl)lysine + NAD+ <=> Enzyme N6-(lipoyl)lysine + NADH + H+ (R07618, EC 1.8.1.4). Catalysed by dihydrolipoyl dehydrogenase: B7017_0634.
Propanoyl-CoA => (S)-Methylmalonyl-CoA. ATP + Propanoyl-CoA + HCO3- <=> ADP + Orthophosphate + (S)-Methylmalonyl-CoA (R01859, EC 6.4.1.3). Catalysed by propionyl-CoA carboxylase beta subunit: B7017_1914; acetyl-CoA/propionyl-CoA/long-chain acyl-CoA carboxylase, biotin carboxylase, biotin carboxyl carrier protein: B7017_1915.
(S)-Methylmalonate semialdehyde => Methylmalonate. (S)-Methylmalonate semialdehyde + NAD+ + H2O <=> Methylmalonate + NADH + H+ (R03869, EC 1.2.1.3). Catalysed by aldehyde dehydrogenase (NAD+): B7017_0533.
L-Valine <=> 3-Methyl-2-oxobutanoic acid. L-Valine + 2-Oxoglutarate <=> 3-Methyl-2-oxobutanoic acid + L-Glutamate (R01214, EC 2.6.1.42). Catalysed by branched-chain amino acid aminotransferase: B7017_0895.
L-Isoleucine <=> (S)-3-Methyl-2-oxopentanoic acid. L-Isoleucine + 2-Oxoglutarate <=> (S)-3-Methyl-2-oxopentanoic acid + L-Glutamate (R02199, EC 2.6.1.42). Catalysed by branched-chain amino acid aminotransferase: B7017_0895.
